ReBMPyr (HelgeMonsson/MasterThesis): Cofactor and Prosthetic Group Biosynthesis (part 1 of 2)
Organism: Escherichia coli str. K-12 substr. MG1655
221 reactions and 186 genes.
The model file names no subsystems; reactions are grouped by the subsystem or pathway that their identifiers have in BiGG, VMH, KEGG or MetaCyc, so a group may be only a fragment of its pathway.

1. P-aminobenzoyl-glutamate hydrolase
   4-aminobenzoyl-glutamate + H2O <-> 4-Aminobenzoate + L-Glutamate  (cytosol)
   Genes: abgB [b1337] and abgA [b1338]

2. Dihydropteroate synthase, EC 2.5.1.15
   4-Aminobenzoate + 6-hydroxymethyl-dihydropterin pyrophosphate -> Dihydropteroate + Diphosphate  (cytosol)
   Genes: folP [b3177]

3. Dihydrofolate synthase, EC 6.3.2.12, 6.3.2.17
   ATP + Dihydropteroate + L-Glutamate -> ADP + 7,8-Dihydrofolate + H+ + Phosphate  (cytosol)
   Genes: folC [b2315]

4. Dihydrofolate reductase, EC 1.5.1.3
   7,8-Dihydrofolate + H+ + NADPH <-> NADP+ + 5,6,7,8-Tetrahydrofolate  (cytosol)
   Genes: folM [b1606] or folA [b0048]

5. Gamma-glutamylcysteine synthetase, EC 6.3.2.2
   ATP + L-Cysteine + L-Glutamate -> ADP + Gamma-L-Glutamyl-L-cysteine + H+ + Phosphate  (cytosol)
   Genes: gshA [b2688]

6. Glutathione synthetase, EC 6.3.2.3
   ATP + Gamma-L-Glutamyl-L-cysteine + Glycine -> ADP + Reduced glutathione + H+ + Phosphate  (cytosol)
   Genes: gshB [b2947]

7. Formaldehyde glutathione ligase (spontaneous), EC 4.4.1.22
   Formaldehyde + Reduced glutathione <-> Hydroxymethylglutathione  (cytosol)
   Genes: none (spontaneous)

8. Formaldehyde dehydrogenase, EC 1.1.1, 1.1.1.284
   Hydroxymethylglutathione + NAD+ <-> S-Formylglutathione + H+ + NADH  (cytosol)
   Genes: frmA [b0356]

9. S-Formylglutathione hydralase, EC 3.1.2.12
   S-Formylglutathione + H2O -> Formate + Reduced glutathione + H+  (cytosol)
   Genes: yeiG [b2154] or frmB [b0355]

10. Glutathione oxidoreductase, EC 1.8.1.7
   Oxidized glutathione + H+ + NADPH <-> 2 Reduced glutathione + NADP+  (cytosol)
   Genes: gor [b3500]

11. Glutamyl-tRNA synthetase, EC 6.1.1, 6.1.1.17, 6.1.1.24
   ATP + L-Glutamate + TRNA (Glu) -> AMP + L-Glutamyl-tRNA(Glu) + Diphosphate  (cytosol)
   Genes: gltX [b2400]

12. Glutamyl-tRNA reductase, EC 1.2.1.70
   L-Glutamyl-tRNA(Glu) + H+ + NADPH -> L-Glutamate 1-semialdehyde + NADP+ + TRNA (Glu)  (cytosol)
   Genes: hemA [b1210]

13. Glutamate-1-semialdehyde aminotransferase, EC 5.4.3.8
   L-Glutamate 1-semialdehyde <-> 5-Amino-4-oxopentanoate  (cytosol)
   Genes: hemL [b0154]

14. Porphobilinogen synthase, EC 4.2.1.24
   2 5-Amino-4-oxopentanoate -> 2 H2O + H+ + Porphobilinogen  (cytosol)
   Genes: hemB [b0369]

15. Hydroxymethylbilane synthase, EC 2.5.1.61, 4.3.1.8
   H2O + 4 Porphobilinogen -> Hydroxymethylbilane + 4 Ammonium  (cytosol)
   Genes: hemC [b3805]

16. Uroporphyrinogen-III synthase, EC 4.2.1.75
   Hydroxymethylbilane -> H2O + Uroporphyrinogen III  (cytosol)
   Genes: hemD [b3804]

17. Uroporphyrinogen methyltransferase, EC 2.1.1.107
   2 S-Adenosyl-L-methionine + Uroporphyrinogen III -> 2 S-Adenosyl-L-homocysteine + Dihydrosirohydrochlorin + H+  (cytosol)
   Genes: cysG [b3368]

18. Sirohydrochlorin dehydrogenase (NAD), EC 1.3.1.76
   Dihydrosirohydrochlorin + NAD+ -> H+ + NADH + Sirohydrochlorin  (cytosol)
   Genes: cysG [b3368]

19. Sirohydrochlorin ferrochelatase, EC 4.99.1.4
   Fe2+ + Sirohydrochlorin -> 3 H+ + Siroheme  (cytosol)
   Genes: cysG [b3368]

20. Uroporphyrinogen decarboxylase (uroporphyrinogen III), EC 4.1.1.37
   4 H+ + Uroporphyrinogen III -> 4 CO2 + Coproporphyrinogen III  (cytosol)
   Genes: hemE [b3997]

21. Coproporphyrinogen oxidase (O2 required), EC 1.3.3.3
   Coproporphyrinogen III + 2 H+ + O2 -> 2 CO2 + 2 H2O + Protoporphyrinogen IX  (cytosol)
   Genes: hemF [b2436]

22. Protoporphyrinogen oxidase (aerobic), EC 1.3.3.4
   1.5 O2 + Protoporphyrinogen IX -> 3 H2O + Protoporphyrin  (cytosol)
   Genes: hemG [b3850]

23. Ferrochelatase, EC 4.99.1.1
   Fe2+ + Protoporphyrin -> 2 H+ + Protoheme  (cytosol)
   Genes: hemH [b0475] or yfeX [b2431] or efeB [b1019]

24. Heme O synthase, EC 2.5.1.-
   Farnesyl diphosphate + H2O + Protoheme -> Heme O + Diphosphate  (cytosol)
   Genes: cyoE [b0428]

25. Protoporphyrinogen oxidase (anaerobic), EC 1.3.3.4
   3 Fumarate + Protoporphyrinogen IX -> Protoporphyrin + 3 Succinate  (cytosol)
   Genes: hemG [b3850]

26. Oxygen Independent coproporphyrinogen-III oxidase, EC 1.3.98.3, 1.3.99.22
   2 S-Adenosyl-L-methionine + Coproporphyrinogen III -> 2 CO2 + 2 5'-Deoxyadenosine + 2 L-Methionine + Protoporphyrinogen IX  (cytosol)
   Genes: hemN [b3867]

27. 5'-deoxyadenosine nuclosidase
   5'-Deoxyadenosine + H2O -> 5'-deoxyribose + Adenine  (cytosol)
   Genes: mtn [b0159]

28. O-Phospho-4-hydroxy-L-threonine:2-oxoglutarate aminotransferase, EC 2.6.1.52
   L-Glutamate + 2-Oxo-3-hydroxy-4-phosphobutanoate <-> 2-Oxoglutarate + O-Phospho-4-hydroxy-L-threonine  (cytosol)
   Genes: serC [b0907]

29. 2-succinyl-5-enolpyruvyl-6-hydroxy-3-cyclohexene-1-carboxylate synthase, EC 2.2.1.9
   2-Oxoglutarate + H+ + Isochorismate -> 2-succinyl-5-enolpyruvyl-6-hydroxy-3-cyclohexene-1-carboxylate + CO2  (cytosol)
   Genes: menD [b2264]

30. 2-succinyl-6-hydroxy-2,4-cyclohexadiene 1-carboxylate synthase, EC 4.2.99.20
   2-succinyl-5-enolpyruvyl-6-hydroxy-3-cyclohexene-1-carboxylate -> 2-Succinyl-6-hydroxy-2,4-cyclohexadiene-1-carboxylate + Pyruvate  (cytosol)
   Genes: menH [b2263]

31. O-succinylbenzoate-CoA synthase, EC 4.2.1.113
   2-Succinyl-6-hydroxy-2,4-cyclohexadiene-1-carboxylate -> H2O + O-Succinylbenzoate  (cytosol)
   Genes: menC [b2261]

32. O-succinylbenzoate-CoA ligase, EC 6.2.1.26
   ATP + CoA + O-Succinylbenzoate -> AMP + Diphosphate + O-Succinylbenzoyl-CoA  (cytosol)
   Genes: menE [b2260]

33. 1,4-dihydroxy-2-napthoyl-CoA synthase
   H+ + O-Succinylbenzoyl-CoA -> 1,4-dihydroxy-2-napthoyl-CoA + H2O  (cytosol)
   Genes: menB [b2262]

34. 1,4-dihydroxy-2-napthoyl-CoA thioesterase
   1,4-dihydroxy-2-napthoyl-CoA + H2O -> CoA + 1,4-Dihydroxy-2-naphthoate + H+  (cytosol)
   Genes: menI [b1686]

35. 1,4-dihydroxy-2-naphthoate octaprenyltransferase, EC 2.5.1.74
   1,4-Dihydroxy-2-naphthoate + H+ + All-trans-Octaprenyl diphosphate -> 2-Demethylmenaquinol 8 + CO2 + Diphosphate  (cytosol)
   Genes: menA [b3930]

36. S-adenosylmethione:2-demthylmenaquinole methyltransferase (menaquinone 8), EC 2.1.1.163
   2-Demethylmenaquinol 8 + S-Adenosyl-L-methionine -> S-Adenosyl-L-homocysteine + H+ + Menaquinol 8  (cytosol)
   Genes: ubiE [b3833]

37. 1-deoxy-D-xylulose 5-phosphate synthase, EC 2.2.1.7
   Glyceraldehyde 3-phosphate + H+ + Pyruvate -> CO2 + 1-deoxy-D-xylulose 5-phosphate  (cytosol)
   Genes: dxs [b0420]

38. 1-deoxy-D-xylulose reductoisomerase, EC 1.1.1.267
   1-deoxy-D-xylulose 5-phosphate + H+ + NADPH -> 2-C-methyl-D-erythritol 4-phosphate + NADP+  (cytosol)
   Genes: dxr [b0173]

39. 2-C-methyl-D-erythritol 4-phosphate cytidylyltransferase, EC 2.7.7.60
   2-C-methyl-D-erythritol 4-phosphate + CTP + H+ -> 4-(cytidine 5'-diphospho)-2-C-methyl-D-erythritol + Diphosphate  (cytosol)
   Genes: ispD [b2747]

40. 4-(cytidine 5'-diphospho)-2-C-methyl-D-erythritol kinase, EC 2.7.1.148
   4-(cytidine 5'-diphospho)-2-C-methyl-D-erythritol + ATP -> 2-phospho-4-(cytidine 5'-diphospho)-2-C-methyl-D-erythritol + ADP + H+  (cytosol)
   Genes: ispE [b1208]

41. 2-C-methyl-D-erythritol 2,4-cyclodiphosphate synthase, EC 4.6.1.12
   2-phospho-4-(cytidine 5'-diphospho)-2-C-methyl-D-erythritol -> 2-C-methyl-D-erythritol 2,4-cyclodiphosphate + CMP  (cytosol)
   Genes: ispF [b2746]

42. 2C-methyl-D-erythritol 2,4 cyclodiphosphate dehydratase
   2-C-methyl-D-erythritol 2,4-cyclodiphosphate + 2 Flavodoxin reduced + H+ -> 2 Flavodoxin semi oxidized + 1-hydroxy-2-methyl-2-(E)-butenyl 4-diphosphate + H2O  (cytosol)
   Genes: (ispG [b2515] and fldB [b2895]) or (ispG [b2515] and fldA [b0684])

43. 1-hydroxy-2-methyl-2-(E)-butenyl 4-diphosphate reductase (dmpp), EC 1.17.1.2
   1-hydroxy-2-methyl-2-(E)-butenyl 4-diphosphate + H+ + NADH -> Dimethylallyl diphosphate + H2O + NAD+  (cytosol)
   Genes: ispH [b0029]

44. Dimethylallyltranstransferase, EC 2.5.1.1
   Dimethylallyl diphosphate + Isopentenyl diphosphate -> Geranyl diphosphate + Diphosphate  (cytosol)
   Genes: ispA [b0421]

45. Geranyltranstransferase, EC 2.5.1.10
   Geranyl diphosphate + Isopentenyl diphosphate -> Farnesyl diphosphate + Diphosphate  (cytosol)
   Genes: ispA [b0421]

46. Octaprenyl pyrophosphate synthase, EC 2.5.1.90
   Farnesyl diphosphate + 5 Isopentenyl diphosphate -> All-trans-Octaprenyl diphosphate + 5 Diphosphate  (cytosol)
   Genes: ispB [b3187]

47. Hydroxybenzoate octaprenyltransferase, EC 2.5.1.39
   4-Hydroxybenzoate + All-trans-Octaprenyl diphosphate -> 3-Octaprenyl-4-hydroxybenzoate + Diphosphate  (cytosol)
   Genes: ubiA [b4040]

48. Octaprenyl-hydroxybenzoate decarboxylase, EC 4.1.1.98
   3-Octaprenyl-4-hydroxybenzoate + H+ -> 2-Octaprenylphenol + CO2  (cytosol)
   Genes: ubiD [b3843]

49. 2-Octaprenylphenol hydroxylase (anaerobic)
   2-Octaprenylphenol + 2 ATP + 3 H2O + NAD+ -> 2-Octaprenyl-6-hydroxyphenol + 2 ADP + 3 H+ + NADH + 2 Phosphate  (cytosol)

50. 2-octaprenyl-6-hydroxyphenol methylase, EC 2.1.1.222
   2-Octaprenyl-6-hydroxyphenol + S-Adenosyl-L-methionine -> 2-Octaprenyl-6-methoxyphenol + S-Adenosyl-L-homocysteine + H+  (cytosol)
   Genes: ubiG [b2232]

51. 2-octaprenyl-6-methoxyphenol hydroxylase (NADPH)
   2-Octaprenyl-6-methoxyphenol + H+ + NADPH + O2 -> 2-Octaprenyl-6-methoxy-1,4-benzoquinol + H2O + NADP+  (cytosol)
   Genes: ubiH [b2907]

52. 2-Octaprenyl-6-methoxy-benzoquinol methylase, EC 2.1.1.201
   2-Octaprenyl-6-methoxy-1,4-benzoquinol + S-Adenosyl-L-methionine -> 2-Octaprenyl-3-methyl-6-methoxy- 1,4-benzoquinol + S-Adenosyl-L-homocysteine + H+  (cytosol)
   Genes: ubiE [b3833]

53. 2-Octaprenyl-3-methyl-6-methoxy-1,4-benzoquinol hydroxylase (anaerobic)
   2-Octaprenyl-3-methyl-6-methoxy- 1,4-benzoquinol + 2 ATP + 3 H2O + NAD+ -> 2-Octaprenyl-3-methyl-5-hydroxy-6-methoxy-1,4-benzoquinol + 2 ADP + 3 H+ + NADH + 2 Phosphate  (cytosol)

54. 3-Dimethylubiquinonol 3-methyltransferase, EC 2.1.1.64
   2-Octaprenyl-3-methyl-5-hydroxy-6-methoxy-1,4-benzoquinol + S-Adenosyl-L-methionine -> S-Adenosyl-L-homocysteine + H+ + Ubiquinol-8  (cytosol)
   Genes: ubiG [b2232]

55. 2-Octaprenyl-3-methyl-6-methoxy-1,4-benzoquinol hydroxylase (NADPHl)
   2-Octaprenyl-3-methyl-6-methoxy- 1,4-benzoquinol + H+ + NADPH + O2 -> 2-Octaprenyl-3-methyl-5-hydroxy-6-methoxy-1,4-benzoquinol + H2O + NADP+  (cytosol)
   Genes: ubiF [b0662]

56. 2-Octaprenylphenol hydroxylase (NADPH)
   2-Octaprenylphenol + H+ + NADPH + O2 -> 2-Octaprenyl-6-hydroxyphenol + H2O + NADP+  (cytosol)
   Genes: ubiI [b2906]

57. Undecaprenyl diphosphate synthase, EC 2.5.1, 2.5.1.31, 2.5.1.
   Farnesyl diphosphate + 8 Isopentenyl diphosphate -> 8 Diphosphate + Undecaprenyl diphosphate  (cytosol)
   Genes: ispU [b0174]

58. Isopentenyl-diphosphate D-isomerase, EC 5.3.3.2
   Isopentenyl diphosphate <-> Dimethylallyl diphosphate  (cytosol)
   Genes: idi [b2889]

59. 1-hydroxy-2-methyl-2-(E)-butenyl 4-diphosphate reductase (ipdp), EC 1.17.1.2
   1-hydroxy-2-methyl-2-(E)-butenyl 4-diphosphate + H+ + NADH -> H2O + Isopentenyl diphosphate + NAD+  (cytosol)
   Genes: ispH [b0029]

60. Pyridoxine 5'-phosphate synthase
   1-deoxy-D-xylulose 5-phosphate + NAD+ + O-Phospho-4-hydroxy-L-threonine -> CO2 + 2 H2O + H+ + NADH + Pyridoxine 5'-phosphate + Phosphate  (cytosol)
   Genes: pdxJ [b2564] and pdxA [b0052]

61. Pyridoxine 5'-phosphate oxidase (anaerboic
   NAD+ + Pyridoxine 5'-phosphate -> H+ + NADH + Pyridoxal 5'-phosphate  (cytosol)

62. D-alanine transaminase
   D-Alanine + Pyridoxal 5'-phosphate -> Pyridoxamine 5'-phosphate + Pyruvate  (cytosol)
   Genes: glyA [b2551] or ltaE [b0870]

63. Hypothetical enyme, EC 3.1.3.74
   H2O + Pyridoxamine 5'-phosphate -> Phosphate + Pyridoxamine  (cytosol)

64. Pyridoxamine kinase, EC 2.7.1.35
   ATP + Pyridoxamine -> ADP + H+ + Pyridoxamine 5'-phosphate  (cytosol)
   Genes: pdxK [b2418]

65. Pyridoxamine 5'-phosphate oxidase, EC 1.4.3.5
   H2O + O2 + Pyridoxamine 5'-phosphate -> Hydrogen peroxide + Ammonium + Pyridoxal 5'-phosphate  (cytosol)
   Genes: pdxH [b1638]

66. Alanine transaminase
   L-Alanine + Pyridoxal 5'-phosphate -> Pyridoxamine 5'-phosphate + Pyruvate  (cytosol)
   Genes: ltaE [b0870] or glyA [b2551]

67. Pyridoxal 5-phosphate phosphatase, EC 3.1.3.74
   H2O + Pyridoxal 5'-phosphate -> Phosphate + Pyridoxal  (cytosol)
   Genes: cof [b0446] or yigL [b3826] or ybhA [b0766] or umpH [b0675]

68. Pyridoxal kinase, EC 2.7.1.35
   ATP + Pyridoxal -> ADP + H+ + Pyridoxal 5'-phosphate  (cytosol)
   Genes: pdxK [b2418] or pdxY [b1636]

69. Pyridoxine 5'-phosphate oxidase, EC 1.4.3.5
   O2 + Pyridoxine 5'-phosphate -> Hydrogen peroxide + Pyridoxal 5'-phosphate  (cytosol)
   Genes: pdxH [b1638]

70. Pyridoxine 5-phosphate phosphatase, EC 3.1.3.74
   H2O + Pyridoxine 5'-phosphate -> Phosphate + Pyridoxine  (cytosol)
   Genes: ybhA [b0766]

71. Pyridoxine kinase, EC 2.7.1.35
   ATP + Pyridoxine -> ADP + H+ + Pyridoxine 5'-phosphate  (cytosol)
   Genes: pdxK [b2418]

72. Thiazole phosphate synthesis
   ATP + Dehydroglycine + 1-deoxy-D-xylulose 5-phosphate + H+ + IscS with bound sulfur + NADPH -> 4-Methyl-5-(2-phosphoethyl)-thiazole + AMP + CO2 + 2 H2O + IscS sulfur acceptor protein + NADP+ + Diphosphate  (cytosol)
   Genes: thiI [b0423] and thiH [b3990] and iscS [b2530] and thiF [b3992] and thiS [b4407]

73. Thiamine-phosphate diphosphorylase, EC 2.5.1.3
   2-Methyl-4-amino-5-hydroxymethylpyrimidine diphosphate + 4-Methyl-5-(2-phosphoethyl)-thiazole + H+ -> Diphosphate + Thiamin monophosphate  (cytosol)
   Genes: thiE [b3993]

74. Thiamine-phosphate kinase, EC 2.7.4.16
   ATP + Thiamin monophosphate -> ADP + Thiamine diphosphate  (cytosol)
   Genes: thiL [b0417]

75. Thiamin pyrophosphatase, EC 3.6.1, 3.6.1.-, 3.6.1.15
   H2O + Thiamine diphosphate -> H+ + Phosphate + Thiamin monophosphate  (cytosol)
   Genes: nudJ [b1134]

76. ThDP adenylyl transferase, EC 2.7.7
   ADP + H+ + Thiamine diphosphate -> Adenosine thiamine triphosphate + Phosphate  (cytosol)

77. ISC Cysteine desulfuration
   L-Cysteine + IscS sulfur acceptor protein -> L-Alanine + IscS with bound sulfur  (cytosol)
   Genes: iscS [b2530]

78. 8-amino-7-oxononanoate synthase, EC 2.3.1.47
   L-Alanine + Pimeloyl-[acyl-carrier protein] -> 8-Amino-7-oxononanoate + Acyl carrier protein + CO2  (cytosol)
   Genes: bioF [b0776]

79. Adenosylmethionine-8-amino-7-oxononanoate transaminase, EC 2.6.1.62
   8-Amino-7-oxononanoate + S-Adenosyl-L-methionine <-> S-Adenosyl-4-methylthio-2-oxobutanoate + 7,8-Diaminononanoate  (cytosol)
   Genes: bioA [b0774]

80. Dethiobiotin synthase, EC 6.3.3.3
   ATP + CO2 + 7,8-Diaminononanoate -> ADP + Dethiobiotin + 3 H+ + Phosphate  (cytosol)
   Genes: bioD [b0778]

81. Biotin synthase
   [2Fe-2S] iron-sulfur cluster + S-Adenosyl-L-methionine + Dethiobiotin -> [2Fe-1S] desulfurated iron-sulfur cluster + Biotin + 5'-Deoxyadenosine + H+ + L-Methionine  (cytosol)
   Genes: bioB [b0775]

82. ISC [2Fe-2S] regeneration
   [2Fe-1S] desulfurated iron-sulfur cluster + IscS with bound sulfur + IscU scaffold protein -> 4 H+ + IscS sulfur acceptor protein + IscU with bound [2Fe-2S] cluster  (cytosol)
   Genes: iscU [b2529] and iscS [b2530]

83. ISC [2Fe-2S] Synthesis II
   FADH2 + 2 Fe2+ + 2 IscS with bound sulfur + IscU with bound [2Fe-2S] cluster -> FAD + 6 H+ + 2 IscS sulfur acceptor protein + IscU with two bound [2Fe-2S] clusters  (cytosol)
   Genes: iscS [b2530] and iscU [b2529]

84. ISC [4Fe-4S] Reduction
   FADH2 + 2 H+ + IscU with two bound [2Fe-2S] clusters -> FAD + IscU with bound [4Fe-4S] cluster  (cytosol)
   Genes: iscU [b2529]

85. ISC [4Fe-4S] Transfer
   4 H+ + IscU with bound [4Fe-4S] cluster -> [4Fe-4S] iron-sulfur cluster + IscU scaffold protein  (cytosol)
   Genes: iscU [b2529] and iscA [b2528]

86. Iron-sulfur cluster damage (peroxide, spontaneous)
   2 [4Fe-4S] iron-sulfur cluster + Hydrogen peroxide + 2 H+ -> 2 [3Fe-4S] damaged iron-sulfur cluster + 2 Fe3+ + 2 H2O  (cytosol)
   Genes: none (spontaneous)

87. Iron-sulfur cluster repair
   [3Fe-4S] damaged iron-sulfur cluster + Fe2+ -> [4Fe-4S] iron-sulfur cluster  (cytosol)
   Genes: ytfE [b4209]

88. Iron-sulfur cluster damage (nitrous oxide, spontaneous)
   2 [4Fe-4S] iron-sulfur cluster + 2 H+ + 2 Nitric oxide -> 2 [3Fe-4S] damaged iron-sulfur cluster + 2 Fe3+ + H2O + Nitrous oxide  (cytosol)
   Genes: none (spontaneous)

89. Fe(III) reduction
   FADH2 + 2 Fe3+ -> FAD + 2 Fe2+ + 2 H+  (cytosol)
   Genes: fre [b3844]

90. ISC [2Fe-2S] Synthesis
   FADH2 + 2 Fe2+ + 2 IscS with bound sulfur + IscU scaffold protein -> FAD + 6 H+ + 2 IscS sulfur acceptor protein + IscU with bound [2Fe-2S] cluster  (cytosol)
   Genes: iscS [b2530] and iscU [b2529]

91. ISC [2Fe-2S] Transfer
   4 H+ + IscU with bound [2Fe-2S] cluster -> [2Fe-2S] iron-sulfur cluster + IscU scaffold protein  (cytosol)
   Genes: iscU [b2529] and iscA [b2528]

92. SUF [2Fe-2S] Synthesis
   ATP + FADH2 + 2 Fe2+ + H2O + SufBCD scaffold complex + 2 SufSE with bound sulfur -> ADP + FAD + 7 H+ + Phosphate + SufBCD with bound [2Fe-2S] cluster + 2 SufSE sulfur acceptor complex  (cytosol)
   Genes: sufS [b1680] and sufB [b1683] and sufD [b1681] and sufC [b1682] and sufE [b1679]

93. SUF [2Fe-2S] Synthesis II
   ATP + FADH2 + 2 Fe2+ + H2O + SufBCD with bound [2Fe-2S] cluster + 2 SufSE with bound sulfur -> ADP + FAD + 7 H+ + Phosphate + SufBCD with two bound [2Fe-2S] clusters + 2 SufSE sulfur acceptor complex  (cytosol)
   Genes: sufS [b1680] and sufB [b1683] and sufD [b1681] and sufC [b1682] and sufE [b1679]

94. SUF [4Fe-4S] Reduction
   FADH2 + 2 H+ + SufBCD with two bound [2Fe-2S] clusters -> FAD + SufBCD with bound [4Fe-4S] cluster  (cytosol)
   Genes: sufC [b1682] and sufD [b1681] and sufB [b1683]

95. SUF [4Fe-4S] Transfer
   4 H+ + SufBCD with bound [4Fe-4S] cluster -> [4Fe-4S] iron-sulfur cluster + SufBCD scaffold complex  (cytosol)
   Genes: sufC [b1682] and sufD [b1681] and sufA [b1684] and sufB [b1683]

96. Lipoate synthase
   [4Fe-4S] iron-sulfur cluster + 2 S-Adenosyl-L-methionine + H+ + NAD+ + Octanoate (protein bound) -> [2Fe-2S] iron-sulfur cluster + 2 5'-Deoxyadenosine + 2 Fe2+ + Lipoate (protein bound) + 2 L-Methionine + NADH  (cytosol)
   Genes: lipA [b0628]

97. SUF [2Fe-2S] regeneration
   [2Fe-1S] desulfurated iron-sulfur cluster + ATP + H2O + SufBCD scaffold complex + SufSE with bound sulfur -> ADP + 5 H+ + Phosphate + SufBCD with bound [2Fe-2S] cluster + SufSE sulfur acceptor complex  (cytosol)
   Genes: sufS [b1680] and sufE [b1679] and sufC [b1682] and sufD [b1681] and sufB [b1683]

98. SUF [2Fe-2S] Transfer
   4 H+ + SufBCD with bound [2Fe-2S] cluster -> [2Fe-2S] iron-sulfur cluster + SufBCD scaffold complex  (cytosol)
   Genes: sufC [b1682] and sufD [b1681] and sufA [b1684] and sufB [b1683]

99. SUF Cysteine desulfuration
   L-Cysteine + SufSE sulfur acceptor complex -> L-Alanine + SufSE with bound sulfur  (cytosol)
   Genes: sufS [b1680] and sufE [b1679]

100. MoaD sulfuration (nadh, assumed)
   IscS with bound sulfur + MoaD Protein with bound AMP + NADH -> AMP + IscS sulfur acceptor protein + MoaD Protein with thiocarboxylate + NAD+  (cytosol)
   Genes: moaD [b0784] and iscS [b2530]

101. Molybdopterin synthase
   Cyclic pyranopterin monophosphate + Copper + 2 MoaD Protein with thiocarboxylate -> 5 H+ + 2 MoaD Protein with carboxylate + Molybdopterin  (cytosol)
   Genes: moaE [b0785] and moaD [b0784]

102. Molybdopterin synthase sulfurylase
   ATP + H+ + MoaD Protein with carboxylate -> MoaD Protein with bound AMP + Diphosphate  (cytosol)
   Genes: moeB [b0826]

103. Molybdopterin adenylyltransferase, EC 2.7.7.75
   ATP + H+ + Molybdopterin -> Adenylated molybdopterin + Diphosphate  (cytosol)
   Genes: mog [b0009]

104. Bis-molybdenum cofactor synthase
   Molybdenum cofactor + Adenylated molybdopterin -> AMP + Bis-molybdenum cofactor + Copper  (cytosol)
   Genes: moeA [b0827]

105. Bis-molybdopterin guanine dinucleotide synthase (single GDP)
   Bis-molybdenum cofactor + GTP + H+ -> Bis-molybdopterin mono-guanine dinucleotide + Diphosphate  (cytosol)
   Genes: mobA [b3857] or (mobA [b3857] and mobB [b3856])